Amino acids and related molecules in Bacillus subtilis subsp. subtilis str. 168
Subsystem of NtH1_transposed_filled_constrained (YahyaFarooqi/AntiGEM), a genome-scale metabolic model of Bacillus subtilis subsp. subtilis str. 168. It holds 12 reactions and 13 genes.
The model file names no subsystems; reactions are grouped by the subsystem or pathway that their identifiers have in BiGG, VMH, KEGG or MetaCyc, so a group may be only a fragment of its pathway.

1. Tetrahydrodipicolinate acetyltransferase (APATi), EC 2.3.1.-, 2.3.1.89
   Acetyl-CoA + H2O + 2,3,4,5-Tetrahydrodipicolinate => N Acetyl L 2 amino 6 oxopimelate + CoA  (cytosol)
   Genes: dapH

2. Acetyl L L diaminopimelate aminotransferase (APTA1i)
   N Acetyl L 2 amino 6 oxopimelate + L-Glutamate => N6 Acetyl LL 2 6 diaminopimelate + 2-Oxoglutarate  (cytosol)
   Genes: dapX

3. N6 acetyl LL 2 6 diaminoheptanedioate amidohydrolase (ADPDA)
   N6 Acetyl LL 2 6 diaminopimelate + H2O <=> LL-2,6-Diaminoheptanedioate + Acetate  (cytosol)
   Genes: dapI

4. Histidinol phosphate transaminase (HSTPTr), EC 2.6.1.9
   L-Glutamate + 3-(Imidazol-4-yl)-2-oxopropyl phosphate <=> 2-Oxoglutarate + H+ + L-Histidinol phosphate  (cytosol)
   Genes: hisH or hisC

5. Ornithine transaminase (ORNTA_1), EC 2.6.1.13
   2-Oxoglutarate + L Ornithine => L-Glutamate 5-semialdehyde + L-Glutamate  (cytosol)
   Genes: rocD

6. Ornithine transacetylase (ORNTAC_1), EC 2.3.1.35
   N2-Acetyl-L-ornithine + L-Glutamate <=> N-Acetyl-L-glutamate + L Ornithine  (cytosol)
   Genes: argJ

7. Ornithine carbamoyltransferase (OCBT_1), EC 2.1.3.3
   Carbamoyl phosphate + L Ornithine <=> L-Citrulline + H+ + Phosphate  (cytosol)
   Genes: argF

8. Imidazole glycerol 3 phosphate synthase (IG3PS_1), EC 4.1.3.-, 2.4.2.-
   L-Glutamine + 5-[(5-phospho-1-deoxyribulos-1-ylamino)methylideneamino]-1-(5-phosphoribosyl)imidazole-4-carboxamide => 5-Amino-1-(5-Phospho-D-ribosyl)imidazole-4-carboxamide + D-erythro-1-(Imidazol-4-yl)glycerol 3-phosphate + L-Glutamate + 2 H+  (cytosol)
   Genes: hisF

9. Imidazoleglycerol phosphate dehydratase (IGPDH_1), EC 4.2.1.19
   D-erythro-1-(Imidazol-4-yl)glycerol 3-phosphate + H+ => H2O + 3-(Imidazol-4-yl)-2-oxopropyl phosphate  (cytosol)
   Genes: hisB

10. Isoleucine dehydrogenase (ILEDHr), EC 1.4.1.20, 1.4.1.9
   H2O + L-Isoleucine + NAD+ <=> R 2 Oxo 3 methylpentanoate + H+ + NADH + Ammonium  (cytosol)
   Genes: bcd

11. Dihydroxy acid dehydratase  2 3 dihydroxy 3 methylpentanoate (DHAD3)
   (R)-2,3-Dihydroxy-3-methylpentanoate => R 2 Oxo 3 methylpentanoate + H2O  (cytosol)
   Genes: ilvD

12. Phosphoribosyl AMP cyclohydrolase (PRAMPC_1), EC 3.5.4.19
   H2O + H+ + 1-(5-Phosphoribosyl)-AMP => 1-(5-Phosphoribosyl)-5-[(5-phosphoribosylamino)methylideneamino]imidazole-4-carboxamide  (cytosol)
   Genes: hisIE

Genes: dapH, dapX, dapI, hisH, hisC, hisF, hisB, bcd, argJ, argF, rocD, ilvD, hisIE